EMBL GEMs Bacteroides ovatus ATCC 8483: Transport, Outer Membrane Porin
Organism: Bacteroides ovatus ATCC 8483
63 reactions and 3 genes.
The model file names no subsystems; reactions are grouped by the subsystem or pathway that their identifiers have in BiGG, VMH, KEGG or MetaCyc, so a group may be only a fragment of its pathway.

reaction | equation | compartment | EC | gene rule | PMID
ABUTtex: 4-aminobutyrate transport via diffusion (extracellular to periplasm) | 4-Aminobutanoate [extracellular space] <-> 4-Aminobutanoate [periplasm] | several | - | - | -
ACtex: Acetate transport via diffusion (extracellular to periplasm) | Acetate [extracellular space] <-> Acetate [periplasm] | several | - | Bovatus_RS15685 or Bovatus_RS02285 | -
ADEtex: Adenine transport via diffusion (extracellular to periplasm) | Adenine [extracellular space] <-> Adenine [periplasm] | several | - | - | -
ALAALAtex: D-alanyl-D-alanine (DalaDala) transport via diffusion (extracellular to periplasm) | D-Alanyl-D-alanine [extracellular space] <-> D-Alanyl-D-alanine [periplasm] | several | - | - | -
ARBtex: L-arabinose transport via diffusion (extracellular to periplasm) | L-Arabinose [extracellular space] <-> L-Arabinose [periplasm] | several | - | - | -
ASO3tex: Arsenite transport via diffusion (extracellular to periplasm) | Arsenite [extracellular space] <-> Arsenite [periplasm] | several | - | - | -
BUTtex: Butyrate transport via diffusion (extracellular to periplasm) | Butyrate (n-C4:0) [extracellular space] <-> Butyrate (n-C4:0) [periplasm] | several | - | Bovatus_RS15685 or Bovatus_RS02285 | -
CA2tex: Calcium (Ca+2) transport via diffusion (extracellular to periplasm) | Calcium [extracellular space] <-> Calcium [periplasm] | several | 3.6.3.8 | Bovatus_RS15685 or Bovatus_RS02285 | -
CD2tex: Cadmium (Cd+2) transport via diffusion (extracellular to periplasm) | Cadmium [extracellular space] <-> Cadmium [periplasm] | several | - | Bovatus_RS15685 or Bovatus_RS02285 | -
CLBtex: Cellobiose transport transport via diffusion extracellular to periplasm | Cellobiose [extracellular space] <-> Cellobiose [periplasm] | several | - | Bovatus_RS12475 | -
CLBtpp: Cellobiose transport via permease | Cellobiose [periplasm] -> Cellobiose [cytosol] | several | - | - | -
CLtex: Chloride (Cl-1) transport via diffusion (extracellular to periplasm) | Chloride [extracellular space] <-> Chloride [periplasm] | several | - | Bovatus_RS15685 or Bovatus_RS02285 | -
CO2tex: CO2 transport via diffusion (extracellular to periplasm) | CO2 [extracellular space] <-> CO2 [periplasm] | several | - | Bovatus_RS15685 or Bovatus_RS02285 | -
COBALT2tex: Cobalt (Co+2) transport via diffusion (extracellular to periplasm) | Co2+ [extracellular space] <-> Co2+ [periplasm] | several | - | Bovatus_RS15685 or Bovatus_RS02285 | -
CU2tex: Copper (Cu+2) transport via diffusion (extracellular to periplasm) | Cu2+ [extracellular space] <-> Cu2+ [periplasm] | several | - | Bovatus_RS15685 or Bovatus_RS02285 | -
DALAtex: D-Alanine transport via diffusion (extracellular to periplasm) | D-Alanine [extracellular space] <-> D-Alanine [periplasm] | several | - | - | -
DARBtex: D-arabinose transport via diffusion (extracellular to periplasm) | D Arabinose [extracellular space] <-> D Arabinose [periplasm] | several | - | Bovatus_RS12475 | -
DCAtex: Decanoate transport via diffusion (extracellular to periplasm) | Decanoate (n-C10:0) [extracellular space] <-> Decanoate (n-C10:0) [periplasm] | several | - | - | -
DGSNtex: Deoxyguanosine transport via diffusion (extracellular to periplasm) | Deoxyguanosine [extracellular space] <-> Deoxyguanosine [periplasm] | several | - | - | -
DINStex: Deoxyinosine transport via diffusion (extracellular to periplasm) | Deoxyinosine [extracellular space] <-> Deoxyinosine [periplasm] | several | - | - | -
ETOHtex: Ethanol transport via diffusion (extracellular to periplasm) | Ethanol [extracellular space] <-> Ethanol [periplasm] | several | - | Bovatus_RS15685 or Bovatus_RS02285 | -
FE2tex: Iron (II) transport via diffusion (extracellular to periplasm) | Fe2+ [extracellular space] <-> Fe2+ [periplasm] | several | - | Bovatus_RS15685 or Bovatus_RS02285 | -
FORtex: Formate transport via diffusion (extracellular to periplasm) | Formate [extracellular space] <-> Formate [periplasm] | several | - | Bovatus_RS15685 or Bovatus_RS02285 | -
FUCtex: L-fucose transport via diffusion (extracellular to periplasm) | L-Fucose [extracellular space] <-> L-Fucose [periplasm] | several | - | - | -
G3PEtex: Glycero-3-phosphoethanolamine transport via diffusion (extracellular to periplasm) | Sn-Glycero-3-phosphoethanolamine [extracellular space] <-> Sn-Glycero-3-phosphoethanolamine [periplasm] | several | - | - | -
G3PGtex: Glycerophoglycerol transport via diffusion (extracellular to periplasm) | Glycerophosphoglycerol [extracellular space] <-> Glycerophosphoglycerol [periplasm] | several | - | - | -
GALCTNLtex: L-galactonate transport via diffusion (extracellular to periplasm) | L-Galactonate [extracellular space] <-> L-Galactonate [periplasm] | several | - | - | -
GALtex: D-galactose transport via diffusion (extracellular to periplasm) | D-Galactose [extracellular space] <-> D-Galactose [periplasm] | several | - | - | -
GALURtex: D-galacturonate transport via diffusion (extracellular to periplasm) | D-Galacturonate [extracellular space] <-> D-Galacturonate [periplasm] | several | - | Bovatus_RS15685 or Bovatus_RS02285 | -
GLCURtex: D-glucuronat transport via diffusion (extracellular to periplasm) | D-Glucuronate [extracellular space] <-> D-Glucuronate [periplasm] | several | - | Bovatus_RS15685 or Bovatus_RS02285 | -
GLNtex: L-glutamine transport via diffusion (extracellular to periplasm) | L-Glutamine [extracellular space] <-> L-Glutamine [periplasm] | several | - | - | -
GLYCtex: Glycerol transport via diffusion (extracellular to periplasm) | Glycerol [extracellular space] <-> Glycerol [periplasm] | several | - | Bovatus_RS15685 or Bovatus_RS02285 | -
GSNtex: Guanosine transport via diffusion (extracellular to periplasm) | Guanosine [extracellular space] <-> Guanosine [periplasm] | several | - | - | -
H2Otex: H2O transport via diffusion (extracellular to periplasm) | H2O [extracellular space] <-> H2O [periplasm] | several | - | Bovatus_RS15685 or Bovatus_RS02285 (can also be spontaneous) | -
H2tex: Hydrogen transport via diffusion (extracellular to periplasm) | H2 [extracellular space] <-> H2 [periplasm] | several | - | Bovatus_RS15685 or Bovatus_RS02285 | -
Htex: Proton transport via diffusion (extracellular to periplasm) | H+ [extracellular space] <-> H+ [periplasm] | several | - | Bovatus_RS15685 or Bovatus_RS02285 | -
HYXNtex: Hypoxanthine transport via diffusion (extracellular to periplasm) | Hypoxanthine [extracellular space] <-> Hypoxanthine [periplasm] | several | - | Bovatus_RS15685 or Bovatus_RS02285 | -
ILEtex: L-isoleucine transport via diffusion (extracellular to periplasm) | L-Isoleucine [extracellular space] <-> L-Isoleucine [periplasm] | several | - | Bovatus_RS15685 or Bovatus_RS02285 | -
INSTtex: Inositol transport via diffusion (extracellular to periplasm) | Myo-Inositol [extracellular space] <-> Myo-Inositol [periplasm] | several | - | - | -
Ktex: Potassium transport via diffusion (extracellular to periplasm) | Potassium [extracellular space] <-> Potassium [periplasm] | several | - | Bovatus_RS15685 or Bovatus_RS02285 | -
LEUtex: L-leucine transport via diffusion (extracellular to periplasm) | L-Leucine [extracellular space] <-> L-Leucine [periplasm] | several | - | Bovatus_RS15685 or Bovatus_RS02285 | -
LYXtex: L-Lyxose transport via diffusion (extracellular to periplasm) | L-Lyxose [extracellular space] <-> L-Lyxose [periplasm] | several | - | - | -
MEOHtex: Methanol transport via diffusion (extracellular to periplasm) | Methanol [extracellular space] <-> Methanol [periplasm] | several | - | Bovatus_RS15685 or Bovatus_RS02285 | -
MG2tex: Magnesium (Mg+2) transport via diffusion (extracellular to periplasm) | Magnesium [extracellular space] <-> Magnesium [periplasm] | several | - | Bovatus_RS15685 or Bovatus_RS02285 | -
MNtex: Manganese (Mn+2) transport via diffusion (extracellular to periplasm) | Mn2+ [extracellular space] <-> Mn2+ [periplasm] | several | - | Bovatus_RS15685 or Bovatus_RS02285 | -
MSO3tex: Methanesulfonate transport via diffusion (extracellular to periplasm) | Methanesulfonate [extracellular space] <-> Methanesulfonate [periplasm] | several | - | Bovatus_RS15685 or Bovatus_RS02285 | -
N2Otex: Nitrious oxide transport via diffusion (extracellular to periplasm) | Nitrous oxide [extracellular space] <-> Nitrous oxide [periplasm] | several | - | - | -
NAtex: Sodium transport via diffusion (extracellular to periplasm) | Sodium [extracellular space] <-> Sodium [periplasm] | several | - | Bovatus_RS15685 or Bovatus_RS02285 | -
NH4tex: Ammonia transport via diffusion (extracellular to periplasm) | Ammonium [extracellular space] <-> Ammonium [periplasm] | several | - | Bovatus_RS15685 or Bovatus_RS02285 (can also be spontaneous) | -
NI2tex: Nickel transport via diffusion (extracellular to periplasm) | Nickel [extracellular space] <-> Nickel [periplasm] | several | - | Bovatus_RS15685 or Bovatus_RS02285 | -
NO2tex: Nitrite transport via diffusion (extracellular to periplasm) | Nitrite [extracellular space] <-> Nitrite [periplasm] | several | - | Bovatus_RS15685 or Bovatus_RS02285 | -
NO3tex: Nitrate transport via diffusion (extracellular to periplasm) | Nitrate [extracellular space] <-> Nitrate [periplasm] | several | - | Bovatus_RS15685 or Bovatus_RS02285 | -
OCTAtex: Octanoate transport via diffusion (extracellular to periplasm) | Octanoate (n-C8:0) [extracellular space] <-> Octanoate (n-C8:0) [periplasm] | several | - | - | -
PItex: Phosphate transport via diffusion (extracellular to periplasm) | Phosphate [extracellular space] <-> Phosphate [periplasm] | several | - | Bovatus_RS15685 or Bovatus_RS02285 | -
PPAtex: Propionate transport via diffusion | Propionate (n-C3:0) [extracellular space] <-> Propionate (n-C3:0) [periplasm] | several | - | Bovatus_RS15685 or Bovatus_RS02285 | -
PROGLYtex: L-Prolinylglycine transport via diffusion (extracellular to periplasm) | L-Prolinylglycine [extracellular space] <-> L-Prolinylglycine [periplasm] | several | - | - | -
PYRtex: Pyruvate transport via diffusion (extracellular to periplasm) | Pyruvate [extracellular space] <-> Pyruvate [periplasm] | several | - | Bovatus_RS15685 or Bovatus_RS02285 | -
SERtex: L-serine transport via diffusion (extracellular to periplasm) | L-Serine [extracellular space] <-> L-Serine [periplasm] | several | - | - | -
SO4tex: Sulfate transport via diffusion (extracellular to periplasm) | Sulfate [extracellular space] <-> Sulfate [periplasm] | several | - | Bovatus_RS15685 or Bovatus_RS02285 | -
TARTRDtex: D-tartrate transport via diffusion (extracellular to periplasm) | D-tartrate [extracellular space] <-> D-tartrate [periplasm] | several | - | - | -
VALtex: L-valine transport via diffusion (extracellular to periplasm) | L-Valine [extracellular space] <-> L-Valine [periplasm] | several | - | Bovatus_RS15685 or Bovatus_RS02285 | -
XYLtex: D-xylose transport via diffusion (extracellular to periplasm) | D-Xylose [extracellular space] <-> D-Xylose [periplasm] | several | - | - | -
Zn2tex: Zinc (Zn+2) transport via diffusion (extracellular to periplasm) | Zinc [extracellular space] <-> Zinc [periplasm] | several | - | Bovatus_RS15685 or Bovatus_RS02285 | -